One subsystem of Lactobacillus plantarum strain Nizo2257 (Tjmoutinho/Lactobacillus), a genome-scale metabolic model of Lactiplantibacillus plantarum: 7 reactions and 6 genes.
The model file names no subsystems; reactions are grouped by the subsystem or pathway that their identifiers have in BiGG, VMH, KEGG or MetaCyc, so a group may be only a fragment of its pathway.

- NAD + Glycerate <-> NADH + H+ + Tartronate semialdehyde in the cytosol. (R)-Glycerate:NAD+ oxidoreductase (EC 1.1.1.60), encoded by 1590_._232_._peg_._26 or 1590_._232_._peg_._26.
- NADP + Glycerate <-> NADPH + H+ + Tartronate semialdehyde in the cytosol. (R)-Glycerate:NADP+ oxidoreductase (EC 1.1.1.60), encoded by 1590_._232_._peg_._26 or 1590_._232_._peg_._26.
- Tartrate -> H2O + Oxaloacetate in the cytosol. (R,R)-tartrate hydro-lyase (oxaloacetate-forming) (EC 4.2.1.32), encoded by 1590_._232_._peg_._324 or 1590_._232_._peg_._323.
- NADP + Glycolate <-> NADPH + Glyoxalate + H+ in the cytosol. Glycolate:NADP+ oxidoreductase (EC 1.1.1.26, 1.1.1.79), encoded by 1590_._232_._peg_._1089 and 1590_._232_._peg_._1089.
- NAD + Glycolate <-> NADH + Glyoxalate + H+ in the cytosol. Glycolate:NAD+ oxidoreductase (EC 1.1.1.26, 1.1.1.29, 1.1.99.14), encoded by (1590_._232_._peg_._1089 and 1590_._232_._peg_._1089) or 1590_._232_._peg_._1089.
- NAD + Glycine + Tetrahydrofolate <-> NADH + CO2 + NH3 + 5-10-Methylenetetrahydrofolate in the cytosol. glycine synthase (EC 1.4.4.2, 1.8.1.4, 2.1.2.10), encoded by 1590_._232_._peg_._2227.
- H+ + Hydroxypyruvate <-> CO2 + Glycolaldehyde in the cytosol. hydroxypyruvate carboxy-lyase (glycolaldehyde-forming) (EC 4.1.1.40), encoded by 1590_._232_._peg_._947.

Genes: 1590_._232_._peg_._26, 1590_._232_._peg_._324, 1590_._232_._peg_._323, 1590_._232_._peg_._1089, 1590_._232_._peg_._2227, 1590_._232_._peg_._947

Subsystem: Glyoxylate and dicarboxylate metabolism